Geraniol degradation in Streptomyces coelicolor A3(2)
Subsystem of scoGEM, a genome-scale metabolic model of Streptomyces coelicolor A3(2). It holds 1 reaction.
The model file names no subsystems; reactions are grouped by the subsystem or pathway that their identifiers have in BiGG, VMH, KEGG or MetaCyc, so a group may be only a fragment of its pathway.

1. Geranial isomerase (spontaneous)
   geranial <-> neral  (cytoplasm)